Organism: Bos taurus
Category: Metabolite Pathway / Metabolic
Propagated by homology from SMP0016087

Summary:
A triglyceride (TG, triacylglycerol, TAG, or triacylglyceride) is an ester derived from glycerol and three fatty acids. Triglycerides are the main constituents of body fat in humans and other animals, as well as vegetable fat. They are also present in the blood to enable the bidirectional transference of adipose fat and blood glucose from the liver, and are a major component of human skin oils. (Wikipedia) De novo biosynthesis of triglycerides is also known as the phosphatidic acid pathway, and it is mainly associated with the liver and adipose tissue. All membrane-localized enzymes are coloured dark green in the image. First, dihydroxyacetone phosphate (or glycerone phosphate) from glycolysis is used by the cytosolic enzyme glycerol-3-phosphate dehydrogenase [NAD(+)] to synthesize sn-glycerol 3-phosphate. Second, the mitochondrial outer membrane enzyme glycerol-3-phosphate acyltransferase esterifies an acyl-group to the sn-1 position of sn-glycerol 3-phosphate to form 1-acyl-sn-glycerol 3-phosphate (lysophosphatidic acid or LPA). The next three steps are localized to the endoplasmic reticulum membrane. The enzyme 1-acyl-sn-glycerol-3-phosphate acyltransferase converts LPA into phosphatidic acid (1,2-diacyl-sn-glycerol 3-phosphate) by esterifying an acyl-group to the sn-2 position of the glycerol backbone. Next, magnesium-dependent phosphatidate phosphatase catalyzes the conversion of phosphatidic acid into diacylglycerol. Last, the enzyme diacylglycerol O-acyltransferase synthesizes triacylglycerol from diacylglycerol and a fatty acyl-CoA.

Proteins:
Glycerol-3-phosphate dehydrogenase [NAD(+)], cytoplasmic (GPD1, Q5EA88)

Metabolites:
Coenzyme A; DG(18:2(9Z,12Z)/16:0/0:0); Dihydroxyacetone phosphate; Eicosadienoyl-CoA; Glycerol 3-phosphate; Hydrogen Ion; Linoleoyl-CoA; LysoPA(18:2(9Z,12Z)/0:0); NAD; NADH; PA(18:2(9Z,12Z)/16:0); Phosphate; TG(18:2(9Z,12Z)/16:0/20:2(11Z,14Z))[iso6]; Water

Reactions among these elements:
1. PA(18:2(9Z,12Z)/16:0) + Water => DG(18:2(9Z,12Z)/16:0/0:0) + Phosphate; enzyme: Phosphatidate phosphatase
2. DG(18:2(9Z,12Z)/16:0/0:0) + Eicosadienoyl-CoA => TG(18:2(9Z,12Z)/16:0/20:2(11Z,14Z))[iso6] + Coenzyme A; enzyme: Diacylglycerol O-acyltransferase
3. Dihydroxyacetone phosphate + NADH => Glycerol 3-phosphate + NAD; enzyme: Glycerol-3-phosphate dehydrogenase [NAD(+)], cytoplasmic (GPD1)
4. Linoleoyl-CoA + Glycerol 3-phosphate => Coenzyme A + LysoPA(18:2(9Z,12Z)/0:0); enzyme: Glycerol-3-phosphate acyltransferase (GNPAT), glycerol-3-phosphate acyltransferase

References:
PMID 16305752, PMID 16276094, PMID 11860120, PMID 19393038, PMID 11827942, PMID 12077321

Pathway: De Novo Triacylglycerol Biosynthesis TG(18:2(9Z,12Z)/16:0/20:2(11Z,14Z)) (SMP0150989)